Cyanoamino acid metabolism in Arabidopsis thaliana
Subsystem of iRS1597 (opencobra/m_model_collection), a genome-scale metabolic model of Arabidopsis thaliana. It holds 9 reactions and 7 genes.
The model file names no subsystems; reactions are grouped by the subsystem or pathway that their identifiers have in BiGG, VMH, KEGG or MetaCyc, so a group may be only a fragment of its pathway.

1. Mandelonitrile benzaldehyde-lyase (cyanide-forming) (R01767_c)
   Benzaldehyde + Cyanide ⇌ Mandelonitrile  (cytoplasm)
   Genes: AT1G73050

2. 4-Hydroxymandelonitrile hydroxybenzaldehyde-lyase (R02676_c)
   Cyanide + 4-Hydroxybenzaldehyde ⇌ (S)-4-Hydroxymandelonitrile  (cytoplasm)
   Genes: SCPL27

3. Cysteine hydrogen-sulfide-lyase (adding HCN) (R02846_c)
   Cysteine + Cyanide ⇌ 3-Cyano-L-alanine + Hydrogen sulfide + H+  (cytoplasm)
   Genes: CYSC1

4. L-cysteine hydrogen-sulfide-lyase (adding HCN) (R03524_c)
   3-Cyano-L-alanine + Hydrogen sulfide + H+ ⇌ Hydrogen cyanide + L-Cysteine  (cytoplasm)
   Genes: CYSC1

5. gamma-Glutamyl-beta-aminopropiononitrile amidohydrolase (R03971_c)
   3-Cyano-L-alanine + DL-Glutamate → gamma-Glutamyl-beta-aminopropiononitrile + H2O + CO2  (cytoplasm)
   Genes: GGT1

6. alpha-Aminopropiononitrile aminohydrolase (R03542_c)
   2 H2O + alpha-Aminopropiononitrile → NH3 + Alanine  (cytoplasm)
   Genes: NIT2 or NIT3 or NIT4

7. (5-Glutamyl)-peptide:amino-acid 5-glutamyltransferase (R03970_c)
   gamma-Glutamyl-beta-cyanoalanine + H2O → 3-Cyano-L-alanine + 2 H+ + L-Glutamate  (cytoplasm)
   Genes: GGT1

8. gamma-Amino-gamma-cyanobutanoate aminohydrolase (R01887_c)
   2 H2O + gamma-Amino-gamma-cyanobutanoate → NH3 + DL-Glutamate  (cytoplasm)
   Genes: NIT2 or NIT3 or NIT4

9. L-asparagine hydro-lyase (3-cyanoalanine-forming) (R01267_c)
   L-Asparagine → 3-Cyano-L-alanine + H2O  (cytoplasm)

Genes: AT1G73050, SCPL27, CYSC1, NIT2, NIT3, NIT4, GGT1